One subsystem of P. fluorescens SBW25 genome-scale model (Fxe/biomodels), a genome-scale metabolic model of an organism or community that the file does not name: 16 reactions.

reaction | equation | compartment | EC | gene rule | PMID
ATP phosphoribosyltransferase | 5-phosphoribosyl 1-pyrophosphate + ATP -> diphosphate + phosphoribosyl-ATP | cytoplasm | 2.4.2.17 | - | -
putative phosphoribosyl-ATP pyrophosphatase | H2O + phosphoribosyl-ATP -> diphosphate + phosphoribosyl-AMP | cytoplasm | 3.6.1.31 | - | -
putative phosphoribosyl-AMP cyclohydrolase__phosphoribosyl-AMP cyclohydrolase | H2O + phosphoribosyl-AMP -> phosphoribosylformiminoAICAR-phosphate | cytoplasm | 3.5.4.19 | - | -
1-(5-phosphoribosyl)-5-[(5-phosphoribosylamino)methylideneamino] imidazole-4-carboxamide isomerase | phosphoribosylformiminoAICAR-phosphate -> phosphoribulosylformimino-AICAR-P | cytoplasm | 5.3.1.16 | - | -
imidazole glycerol phosphate synthase | L-glutamine + phosphoribulosylformimino-AICAR-P -> AICAR + D-erythro-imidazole-glycerol-phosphate + L-glutamate | cytoplasm | 2.4.2.- | - | -
putative histidinol-phosphate aminotransferase__histidinol-phosphate aminotransferase | imidazole acetol-phosphate + L-glutamate <-> alpha-ketoglutarate + L-histidinol-phosphate | cytoplasm | 2.6.1.9 | - | -
histidinol-phosphatase | H2O + L-histidinol-phosphate -> histidinol + phosphate | cytoplasm | 3.1.3.15 | - | -
putative histidinol dehydrogenase__histidinol dehydrogenase | histidinol + NAD+ <-> H+ + histidinal + NADH | cytoplasm | 1.1.1.23 | - | -
putative histidinol dehydrogenase__histidinol dehydrogenase | H2O + histidinal + NAD+ -> H+ + L-histidine + NADH | cytoplasm | 1.1.1.23 | - | -
putative histidine ammonia-lyase__histidine ammonia-lyase | L-histidine <-> ammonia + urocanate | cytoplasm | 4.3.1.3 | - | -
urocanate hydratase | H2O + urocanate -> 4-imidazolone-5-propionate | cytoplasm | 4.2.1.49 | - | -
putative imidazolonepropionase | 4-imidazolone-5-propionate + H2O -> N-formimino-L-glutamate | cytoplasm | 3.5.2.7 | - | -
Formiminoglutamate iminohydrolase | H2O + N-formimino-L-glutamate -> ammonia + H+ + N-formyl-L-glutamate | cytoplasm | 3.5.3.13 | - | -
Formylglutamate amidohydrolase | H2O + N-formyl-L-glutamate -> formate + L-glutamate | cytoplasm | 3.5.1.68 | - | -
Histidyl-tRNA synthetase | ATP + L-histidine + tRNAhis -> AMP + diphosphate + L-histidyl-tRNAhis | cytoplasm | 6.1.1.21 | - | -
imidazoleglycerol-phosphate dehydratase | D-erythro-imidazole-glycerol-phosphate -> H2O + imidazole acetol-phosphate | cytoplasm | 4.2.1.19 | - | -

Subsystem: Histidine Metabolism